Path2Models BMID000000140557: Reactions with no subsystem (part 4 of 6)
Organism: Shewanella violacea (strain JCM 10179 / CIP 106290 / LMG 19151 / DSS12)
818 reactions and 560 genes.

reaction | equation | compartment | EC | gene rule | PMID
R02508 | H(+) + succinate(2-) + cystathionine <=> L-cysteine zwitterion + O-succinyl-L-homoserinate(1-) | intracellular | 2.5.1.48 | SVI_3740 | -
O3-acetyl-L-serine:thiosulfate 2-amino-2-carboxyethyltransferase (reducing, L-cysteine-forming) | H(+) + thioredoxin + trioxidosulfanidosulfate(1-) + O-acetyl-L-serine zwitterion <=> thioredoxin disulfide + acetate + L-cysteine zwitterion + HSO(3)(-) | intracellular | 2.5.1.47, 2.5.1.49, 4.2.99.8 | SVI_1647 or SVI_1925 or SVI_2329 or SVI_3222 | -
citrate oxaloacetate-lyase (forming acetate from the pro-S carboxymethyl group of citrate) | citrate <=> acetate + oxaloacetate | intracellular | 4.1.3.6 | SVI_2741 or SVI_2742 | -
O3-Acetyl-L-serine acetate-lyase (adding hydrogen sulfide) | 2 H(+) + acetate + L-selenocysteine zwitterion <=> H(+) + O-acetyl-L-serine zwitterion + hydrogen selenide | intracellular | 2.5.1.47 | MetaCyc_GCRO_1697_MONOMER or MetaCyc_GCRO_1994_MONOMER or MetaCyc_GCRO_2422_MONOMER | -
phenyl acetate acetylhydrolase | H2O + phenyl acetate <=> H(+) + acetate + phenol | intracellular | 3.1.1.2 | MetaCyc_GCRO_3709_MONOMER | -
aryl-sulfate sulfohydrolase | H(+) + phenol + sulfate <=> aryl sulfate + H2O | intracellular | 3.1.6.1 | MetaCyc_GCRO_172_MONOMER or MetaCyc_GCRO_1805_MONOMER or MetaCyc_GCRO_4082_MONOMER | -
MNXR32316_i | H(+) + S-adenosyl-L-homocysteine + acetate + precorrin-6A <=> precorrin-5(8-) + S-adenosyl-L-methionine + H2O | intracellular | 2.1.1.152 | - | -
MNXR49698_i | S-adenosyl-L-homocysteine + a methylated methyl acceptor <=> S-adenosyl-L-methionine + a demethylated methyl acceptor | intracellular | 2.1.1.- | - | -
MNXR57541_i | H(+) + S-adenosyl-L-homocysteine + N1-methylguanine9 in tRNA <=> guanine9 in tRNA + S-adenosyl-L-methionine | intracellular | 2.1.1.221 | MetaCyc_GCRO_985_MONOMER | -
MNXR57540_i | H(+) + S-adenosyl-L-homocysteine + N1-methylguanine37 in tRNA <=> guanine37 in tRNA + S-adenosyl-L-methionine | intracellular | 2.1.1.228 | MetaCyc_GCRO_985_MONOMER | -
S-adenosyl-L-methionine:fluoride adenosyltransferase | 5'-deoxy-5'-fluoroadenosine + L-methionine zwitterion <=> S-adenosyl-L-methionine + fluoride | intracellular | 2.5.1.63 | - | -
MNXR1632_i | H(+) + S-adenosyl-L-homocysteine + ubiquinol-8 <=> S-adenosyl-L-methionine + 3-demethylubiquinol-8 | intracellular | 2.1.1.64 | MetaCyc_GCRO_2137_MONOMER | -
RXN-13826 | precorrin-7: C44H52N4O14 + S-adenosyl-L-methionine <=> precorrin-8X(7-) + S-adenosyl-L-homocysteine + 2 H(+) | intracellular | - | - | -
RXN-13824 | precorrin-6B + S-adenosyl-L-methionine <=> precorrin-7: C44H52N4O14 + S-adenosyl-L-homocysteine + CO(2) + 3 H(+) | intracellular | - | - | -
MNXR36765_i | 2 H(+) + precorrin-4(8-) + S-adenosyl-L-homocysteine <=> S-adenosyl-L-methionine + precorrin-3B | intracellular | 2.1.1.131 | - | -
MNXR37261_i | H2O + NAD(+) + precorrin-3B <=> H(+) + NADH(2-) + precorrin-3A(7-) + dioxygen | intracellular | 1.14.13.83 | - | -
MNXR23952_i | H(+) + NADH(2-) + a trans dodec-2-enoyl-[acp] <=> a dodecanoyl-[acp] + NAD(+) | intracellular | 1.3.1.9 | - | -
MNXR37884_i | CO(2) + a 3-oxo-myristoyl-[acp] + holo-[acyl-carrier protein] <=> a dodecanoyl-[acp] + a malonyl-[acp] | intracellular | 2.3.1.41 | - | -
MNXR37883_i | CO(2) + a 3-oxo-dodecanoyl-[acp] + holo-[acyl-carrier protein] <=> a decanoyl-[acp] + a malonyl-[acp] | intracellular | 2.3.1.41 | - | -
MNXR23951_i | H(+) + NADH(2-) + a trans-Δ2-decenoyl-[acp] <=> a decanoyl-[acp] + NAD(+) | intracellular | 1.3.1.9 | - | -
MNXR23950_i | H(+) + NADH(2-) + a trans oct-2-enoyl-[acp] <=> an octanoyl-[acp] + NAD(+) | intracellular | 1.3.1.9 | - | -
MNXR37882_i | CO(2) + a 3-oxo-decanoyl-[acp] + holo-[acyl-carrier protein] <=> an octanoyl-[acp] + a malonyl-[acp] | intracellular | 2.3.1.41 | - | -
MNXR37881_i | CO(2) + a 3-oxo-octanoyl-[acp] + holo-[acyl-carrier protein] <=> a malonyl-[acp] + a hexanoyl-[acp] | intracellular | 2.3.1.41 | - | -
MNXR37880_i | CO(2) + a 3-oxo-hexanoyl-[acp] + holo-[acyl-carrier protein] <=> a butyryl-[acp] + a malonyl-[acp] | intracellular | 2.3.1.41 | - | -
MNXR23948_i | H(+) + NADH(2-) + a crotonyl-[acp] <=> a butyryl-[acp] + NAD(+) | intracellular | 1.3.1.9 | - | -
MNXR23949_i | H(+) + NADH(2-) + a trans hex-2-enoyl-[acp] <=> a hexanoyl-[acp] + NAD(+) | intracellular | 1.3.1.9 | - | -
MNXR21502_i | H(+) + NADH(2-) + 3-dehydrocholate <=> cholate + NAD(+) | intracellular | 1.1.1.- | - | -
3alpha,7alpha,12alpha-trihydroxy-5beta-cholanate:NADP+ 12-oxidoreductase | H(+) + 3alpha,7alpha-dihydroxy-12-oxo-5beta-cholanate + NADPH <=> cholate + NADP(+) | intracellular | 1.1.1.176 | - | -
3alpha,7alpha,12alpha-Trihydroxy-5beta-cholanate:NAD+ 7-oxidoreductase | H(+) + NADH(2-) + 3alpha,12alpha-dihydroxy-7-oxo-5beta-cholanate <=> cholate + NAD(+) | intracellular | 1.1.1.159 | MetaCyc_GCRO_2645_MONOMER | -
NADH:trimethylamine-N-oxide oxidoreductase | H2O + trimethylamine + NAD(+) <=> 2 H(+) + NADH(2-) + trimethylamine N-oxide | intracellular | 1.6.6.9, 1.7.2.3 | MetaCyc_GCRO_3372_MONOMER | -
MNXR5767_i | H(+) + NADH(2-) + oxalatosuccinate(3-) <=> D-threo-isocitrate(3-) + NAD(+) | intracellular | 1.1.1.-, 1.1.1.41 | MetaCyc_GCRO_1889_MONOMER | -
MNXR444_i | H2O + cis-aconitate(3-) <=> D-threo-isocitrate(3-) | intracellular | 4.2.1.3 | - | -
RXN-14047 | citrate <=> D-threo-isocitrate(3-) | intracellular | - | MetaCyc_GCRO_280_MONOMER or MetaCyc_GCRO_3184_MONOMER | -
MNXR3074_i | D-threo-isocitrate(3-) <=> succinate(2-) + glyoxylate | intracellular | 4.1.3.1 | MetaCyc_GCRO_2090_MONOMER | -
RXN-13990 | L-4-hydroxy-2-keto-glutarate: C5H4O6 <=> glyoxylate + pyruvate | intracellular | - | MetaCyc_GCRO_2400_MONOMER | -
MNXR22522_i | 2 H2O + acetyl-CoA(4-) <=> 5 H(+) + CoA + glyoxylate | intracellular | - | - | -
MNXR62931_i | H(+) + 2-iminoacetate + H2O <=> NH4(+) + glyoxylate | intracellular | 1.4.3.19 | - | -
Cystathionine L-homocysteine-lyase (deaminating) | H2O + cystathionine <=> homocysteine zwitterion + NH4(+) + pyruvate | intracellular | 4.4.1.8 | SVI_1836 | -
MNXR2930_i | H(+) + 2 L-methionine zwitterion <=> S-methyl-L-methionine zwitterion + homocysteine zwitterion | intracellular | 2.1.1.10 | MetaCyc_GCRO_3605_MONOMER | -
MNXR61515_i | an alkylamine + a [protein]-L-glutamine <=> NH4(+) + a protein-N5-alkylglutamine | intracellular | 2.3.2.13 | MetaCyc_GCRO_2508_MONOMER | -
MNXR24226_i | H(+) + NH4(+) <=> NH4(+) | intracellular | - | - | -
RXN-14033 | alpha-aminobutyric acid + H2O <=> 2-oxobutanoate + NH4(+) + 2 H(+) | intracellular | - | MetaCyc_GCRO_3081_MONOMER | -
MNXR61471_i | 7 H(+) + nitrite + 6 a reduced c-type cytochrome <=> NH4(+) + 2 H2O + 6 ferricytochrome c | intracellular | 1.7.2.2 | - | -
MNXR62050_i | H2O + 2 ferricytochrome c + dinitrogen oxide <=> 2 H(+) + 2 a reduced c-type cytochrome + 2 nitric oxide | intracellular | 1.7.2.5 | MetaCyc_GCRO_2276_MONOMER or MetaCyc_GCRO_2277_MONOMER | -
MNXR61914_i | 2 H2O + 4 ferricytochrome c <=> 4 a reduced c-type cytochrome + dioxygen | intracellular | 1.9.3.1 | MetaCyc_GCRO_4_MONOMER or MetaCyc_GCRO_6_MONOMER or MetaCyc_GCRO_7_MONOMER or MetaCyc_GCRO_194_MONOMER or MetaCyc_GCRO_196_MONOMER or MetaCyc_GCRO_197_MONOMER or MetaCyc_GCRO_2241_MONOMER or MetaCyc_GCRO_2242_MONOMER or MetaCyc_GCRO_2243_MONOMER or MetaCyc_GCRO_2244_MONOMER | -
MNXR63084_i | a reduced c-type cytochrome + an oxidized cytochrome c554 <=> a reduced cytochrome c554 + ferricytochrome c | intracellular | - | - | -
MNXR63083_i | 3 H(+) + a reduced c-type cytochrome + nitric oxide <=> ferricytochrome c + hydroxylamine | intracellular | 1.7.2.- | - | -
MNXR62554_i | H2O + 2 ferricytochrome c + dinitrogen <=> 2 H(+) + 2 a reduced c-type cytochrome + dinitrogen oxide | intracellular | 1.7.2.4 | - | -
MNXR62051_i | H2O + nitric oxide + ferricytochrome c <=> 2 H(+) + nitrite + a reduced c-type cytochrome | intracellular | 1.7.2.1 | - | -
MNXR61976_i | H2O + 2 ferricytochrome c + hydroxylamine <=> 5 H(+) + nitrite + 2 a reduced c-type cytochrome | intracellular | 1.7.2.- | - | -
MNXR52426_i | 2 H(+) + nitrite + H2O + a menaquinone <=> 2 H(+) + nitrate + a menaquinol | intracellular | 1.7.5.1 | MetaCyc_GCRO_2526_MONOMER or MetaCyc_GCRO_2815_MONOMER | -
MNXR62553_i | H2O + dinitrogen oxide + a menaquinone <=> 2 nitric oxide + a menaquinol | intracellular | 1.7.5.2 | MetaCyc_GCRO_2277_MONOMER | -
MNXR63934_i | protoporphyrinogen(2-) + 3 a menaquinone <=> 3 a menaquinol + Protoporphyrin | intracellular | 1.3.5.3 | MetaCyc_GCRO_56_MONOMER | -
MNXR52433_i | H2O + trimethylamine + a menaquinone <=> H(+) + a menaquinol + trimethylamine N-oxide | intracellular | 1.7.2.3 | MetaCyc_GCRO_3372_MONOMER | -
MNXR52452_i | a menaquinol + oxaloacetate <=> a menaquinone + (S)-malate | intracellular | 1.1.5.4 | - | -
MNXR52112_i | succinate(2-) + a menaquinone <=> a menaquinol + fumarate(2-) | intracellular | 1.3.5.4 | MetaCyc_GCRO_2839_MONOMER | -
MNXR55084_i | H(+) + succinate(2-) + Iminoaspartate <=> L-aspartate(1-) + fumarate(2-) | intracellular | 1.4.3.-, 1.4.3.16 | MetaCyc_GCRO_958_MONOMER | -
MNXR20784_i | H(+) + canavaninosuccinate + diphosphate(3-) + AMP <=> O-ureidohomoserine + ATP + L-aspartate(1-) | intracellular | 6.3.4.5 | MetaCyc_GCRO_4158_MONOMER | -
MNXR23556_i | carbamoyl phosphate(2-) + L-canaline <=> O-ureidohomoserine + phosphate | intracellular | 2.1.3.- | MetaCyc_GCRO_4159_MONOMER | -
MNXR36924_i | an L-amino acid + L-aspartate(1-) <=> a dipetide with aspartate at N-terminal + H2O | intracellular | 3.4.13.21 | MetaCyc_GCRO_1900_MONOMER | -
MNXR22505_i | L-canavanine + fumarate(2-) <=> canavaninosuccinate | intracellular | 4.3.2.1 | MetaCyc_GCRO_4157_MONOMER | -
MNXR37177_i | a quinone + (S)-malate <=> a quinol + oxaloacetate | intracellular | 1.1.5.4 | MetaCyc_GCRO_810_MONOMER | -
NADPH:quinone oxidoreductase | H(+) + a quinone + NADPH <=> a quinol + NADP(+) | intracellular | 1.6.5.10, 1.6.5.2 | MetaCyc_GCRO_1322_MONOMER | -
MNXR23864_i | H(+) + NADPH + a 3-oxo-hexanoyl-[acp] <=> an (R)-3-hydroxyhexanoyl-[acp] + NADP(+) | intracellular | 1.1.1.100 | MetaCyc_GCRO_2645_MONOMER or MetaCyc_GCRO_3202_MONOMER or MetaCyc_GCRO_4259_MONOMER | -
MNXR23865_i | H2O + a trans hex-2-enoyl-[acp] <=> an (R)-3-hydroxyhexanoyl-[acp] | intracellular | 4.2.1.59 | - | -
MNXR64086_i | H(+) + a cis-delta17-3-oxo-C36:1-[acp] + NADPH <=> a cis-delta17-3-hydroxyC36:1-[acp] + NADP(+) | intracellular | 1.1.1.100 | MetaCyc_GCRO_2645_MONOMER or MetaCyc_GCRO_3202_MONOMER or MetaCyc_GCRO_4259_MONOMER | -
MNXR62733_i | H(+) + NADPH + 3-oxo-eicosatrienoyl-CoA <=> NADP(+) + 3-hydroxy-eicosatrienoyl-CoA | intracellular | 1.1.1.100 | MetaCyc_GCRO_2645_MONOMER or MetaCyc_GCRO_3202_MONOMER or MetaCyc_GCRO_4259_MONOMER | -
MNXR23861_i | H(+) + NADPH + an acetoacetyl-[acp] <=> NADP(+) + a (R)-3-hydroxybutanoyl-[acp] | intracellular | 1.1.1.100 | MetaCyc_GCRO_2645_MONOMER or MetaCyc_GCRO_3202_MONOMER or MetaCyc_GCRO_4259_MONOMER | -
MNXR20006_i | H2O + a crotonyl-[acp] <=> a (R)-3-hydroxybutanoyl-[acp] | intracellular | 4.2.1.59 | - | -
MNXR64075_i | H(+) + a cis,cis-delta11,23-3-oxo-C42:2-[acp] + NADPH <=> a cis,cis-delta11,23-3-hydroxyC42:2-[acp] + NADP(+) | intracellular | 1.1.1.100 | MetaCyc_GCRO_2645_MONOMER or MetaCyc_GCRO_3202_MONOMER or MetaCyc_GCRO_4259_MONOMER | -
MNXR23874_i | H(+) + NADPH + a 3-oxo-dodecanoyl-[acp] <=> a (R)-3-hydroxydodecanoyl-[acp] + NADP(+) | intracellular | 1.1.1.100 | MetaCyc_GCRO_2645_MONOMER or MetaCyc_GCRO_3202_MONOMER or MetaCyc_GCRO_4259_MONOMER | -
MNXR23875_i | H2O + a trans dodec-2-enoyl-[acp] <=> a (R)-3-hydroxydodecanoyl-[acp] | intracellular | 4.2.1.59 | - | -
MNXR64058_i | H(+) + a cis,cis-delta5,17-3-oxo-C36:2-[acp] + NADPH <=> a cis,cis-delta5,17-3-hydroxyC36:2[acp] + NADP(+) | intracellular | 1.1.1.100 | MetaCyc_GCRO_2645_MONOMER or MetaCyc_GCRO_3202_MONOMER or MetaCyc_GCRO_4259_MONOMER | -
MNXR64025_i | H(+) + a cis,cis-delta17,35-3-oxo-C54:2-[acp] + NADPH <=> a cis,cis-delta17,35-3-hydroxyC54:2-[acp] + NADP(+) | intracellular | 1.1.1.100 | MetaCyc_GCRO_2645_MONOMER or MetaCyc_GCRO_3202_MONOMER or MetaCyc_GCRO_4259_MONOMER | -
MNXR23871_i | H(+) + NADPH + a 3-oxo-decanoyl-[acp] <=> NADP(+) + an (R)-3-hydroxydecanoyl-[acp] | intracellular | 1.1.1.100 | MetaCyc_GCRO_2645_MONOMER or MetaCyc_GCRO_3202_MONOMER or MetaCyc_GCRO_4259_MONOMER | -
MNXR20342_i | H2O + a trans-Δ2-decenoyl-[acp] <=> an (R)-3-hydroxydecanoyl-[acp] | intracellular | 4.2.1.59 | - | -
MNXR64037_i | H(+) + a cis,cis-delta9,21-3-oxo-C40:2-[acp] + NADPH <=> a cis,cis-delta9,21-3-hydroxyC40:2-[acp] + NADP(+) | intracellular | 1.1.1.100 | MetaCyc_GCRO_2645_MONOMER or MetaCyc_GCRO_3202_MONOMER or MetaCyc_GCRO_4259_MONOMER | -
MNXR23868_i | H(+) + NADPH + a 3-oxo-octanoyl-[acp] <=> a (R)-3-hydroxyoctanoyl-[acp] + NADP(+) | intracellular | 1.1.1.100 | MetaCyc_GCRO_2645_MONOMER or MetaCyc_GCRO_3202_MONOMER or MetaCyc_GCRO_4259_MONOMER | -
MNXR20007_i | H2O + a trans oct-2-enoyl-[acp] <=> a (R)-3-hydroxyoctanoyl-[acp] | intracellular | 4.2.1.59 | - | -
MNXR64011_i | H(+) + a cis,cis-delta13,31-3-oxo-C50:2-[acp] + NADPH <=> a cis,cis-delta13,31-3-hydroxy C50:2-[acp] + NADP(+) | intracellular | 1.1.1.100 | MetaCyc_GCRO_2645_MONOMER or MetaCyc_GCRO_3202_MONOMER or MetaCyc_GCRO_4259_MONOMER | -
MNXR24130_i | H(+) + a 3-oxo-cis-Δ5-dodecenoyl-[acp] + NADPH <=> a 3R-hydroxy cis Δ5-dodecenoyl-[acp] + NADP(+) | intracellular | 1.1.1.100 | MetaCyc_GCRO_2645_MONOMER or MetaCyc_GCRO_3202_MONOMER or MetaCyc_GCRO_4259_MONOMER | -
MNXR24131_i | a trans-Δ3-cis-Δ5-dodecenoyl-[acp] + H2O <=> a 3R-hydroxy cis Δ5-dodecenoyl-[acp] | intracellular | 4.2.1.59 | - | -
MNXR23878_i | H(+) + NADPH + a 3-oxo-myristoyl-[acp] <=> NADP(+) + an (3R)-3-hydroxymyristoyl-[acp] | intracellular | 1.1.1.100 | MetaCyc_GCRO_2645_MONOMER or MetaCyc_GCRO_3202_MONOMER or MetaCyc_GCRO_4259_MONOMER | -
MNXR23879_i | H2O + a trans tetradec-2-enoyl-[acp] <=> an (3R)-3-hydroxymyristoyl-[acp] | intracellular | 4.2.1.59 | MetaCyc_GCRO_1275_MONOMER | -
MNXR38095_i | UDP-N-acetyl-alpha-D-glucosamine(2-) + an (3R)-3-hydroxymyristoyl-[acp] <=> UDP-3-O-[(3R)-3-hydroxytetradecanoyl]-N-acetyl-alpha-D-glucosamine + holo-[acyl-carrier protein] | intracellular | 2.3.1.129 | - | -
MNXR37931_i | a cis-Δ3-decenoyl-[acp] + a malonyl-[acp] <=> a 3-oxo-cis-Δ5-dodecenoyl-[acp] + CO(2) + holo-[acyl-carrier protein] | intracellular | - | MetaCyc_GCRO_2992_MONOMER | -
MNXR38093_i | H(+) + UDP-2,3-bis(3-hydroxytetradecanoyl)-D-glucosamine(2-) + holo-[acyl-carrier protein] <=> UDP-3-O-[(3R)-3-hydroxytetradecanoyl]-D-glucosamine(1-) + an (3R)-3-hydroxymyristoyl-[acp] | intracellular | 2.3.1.191 | MetaCyc_GCRO_1274_MONOMER | -
MNXR37315_i | a 3-oxo-cis-Δ7-tetradecenoyl-[acp] + CO(2) + holo-[acyl-carrier protein] <=> a cis-Δ5-dodecenoyl-[acp] + a malonyl-[acp] | intracellular | 2.3.1.41 | - | -
MNXR24132_i | H(+) + a trans-Δ3-cis-Δ5-dodecenoyl-[acp] + NADPH <=> a cis-Δ5-dodecenoyl-[acp] + NADP(+) | intracellular | 1.3.1.10 | - | -
MNXR64052_i | H(+) + a cis-delta7-3-oxo-C26:1-[acp] + NADPH <=> a cis-delta7-3-hydroxyC26:1-[acp] + NADP(+) | intracellular | 1.1.1.100 | MetaCyc_GCRO_2645_MONOMER or MetaCyc_GCRO_3202_MONOMER or MetaCyc_GCRO_4259_MONOMER | -
MNXR64073_i | H(+) + a cis,cis-delta9,27-3-oxo-C46:2-[acp] + NADPH <=> a cis,cis-delta9,27-3-hydroxyC46:2-[acp] + NADP(+) | intracellular | 1.1.1.100 | MetaCyc_GCRO_2645_MONOMER or MetaCyc_GCRO_3202_MONOMER or MetaCyc_GCRO_4259_MONOMER | -
MNXR64065_i | H(+) + a cis,cis-delta15,27-3-oxo-C46:2-[acp] + NADPH <=> a cis,cis-delta15,27-3-hydroxyC46:2-[acp] + NADP(+) | intracellular | 1.1.1.100 | MetaCyc_GCRO_2645_MONOMER or MetaCyc_GCRO_3202_MONOMER or MetaCyc_GCRO_4259_MONOMER | -
MNXR64059_i | H(+) + a cis,cis-delta19,37-3-oxo-C56:2-[acp] + NADPH <=> a cis,cis-delta19,37-3-hydroxy-C56:2-[acp] + NADP(+) | intracellular | 1.1.1.100 | MetaCyc_GCRO_2645_MONOMER or MetaCyc_GCRO_3202_MONOMER or MetaCyc_GCRO_4259_MONOMER | -
MNXR64051_i | H(+) + a cis-delta15-3-oxo-C34:1-[acp] + NADPH <=> a cis-delta15-3-hydroxyC34:1-[acp] + NADP(+) | intracellular | 1.1.1.100 | MetaCyc_GCRO_2645_MONOMER or MetaCyc_GCRO_3202_MONOMER or MetaCyc_GCRO_4259_MONOMER | -
MNXR64039_i | H(+) + a cis-delta13-3-oxo-C32:1-[acp] + NADPH <=> a cis-delta13-3-hydroxyC32:1-[acp] + NADP(+) | intracellular | 1.1.1.100 | MetaCyc_GCRO_2645_MONOMER or MetaCyc_GCRO_3202_MONOMER or MetaCyc_GCRO_4259_MONOMER | -
MNXR23888_i | H(+) + a 3-oxo-petroslinoyl-[acp] + NADPH <=> a (R)-3-hydroxypetroselinoyl-[acp] + NADP(+) | intracellular | 1.1.1.100 | MetaCyc_GCRO_2645_MONOMER or MetaCyc_GCRO_3202_MONOMER or MetaCyc_GCRO_4259_MONOMER | -
MNXR19616_i | H(+) + NADPH + a 3-oxoacyl-[acp] <=> NADP(+) + a (3R)-3-hydroxyacyl-[acyl-carrier protein] | intracellular | 1.1.1.100 | MetaCyc_GCRO_2645_MONOMER or MetaCyc_GCRO_3202_MONOMER or MetaCyc_GCRO_4259_MONOMER | -
MNXR19611_i | H2O + a trans-2-enoyl-[acyl-carrier protein] <=> a (3R)-3-hydroxyacyl-[acyl-carrier protein] | intracellular | 4.2.1.59 | - | -
MNXR21506_i | H(+) + a 3-oxo-glutaryl-[acp] methyl ester + NADPH <=> a 3R-hydroxyglutaryl-[acp] methyl ester + NADP(+) | intracellular | 1.1.1.100 | - | -
MNXR21507_i | a 3R-hydroxyglutaryl-[acp] methyl ester <=> an enoylglutaryl-[acp] methyl ester + H2O | intracellular | 4.2.1.59 | - | -
MNXR62989_i | H(+) + NADPH + 3-oxo-docosapentaenoyl-CoA <=> NADP(+) + 3-hydroxy-docosapentaenoyl-CoA | intracellular | 1.1.1.100 | MetaCyc_GCRO_2645_MONOMER or MetaCyc_GCRO_3202_MONOMER or MetaCyc_GCRO_4259_MONOMER | -
MNXR22342_i | H(+) + NADPH + 3-[(3aS,4S,7aS)-7a-methyl-1,5-dioxo-octahydro-1H-inden-4-yl]propanoyl-CoA <=> 5-hydroxy-3-[(3aS,4S,5R,7aS)-7a-methyl-1,5-dioxo-octahydro-1H-inden-4-yl]propanoyl-CoA + NADP(+) | intracellular | 1.1.1.145 | MetaCyc_GCRO_3147_MONOMER | -
MNXR62680_i | AH2 + (2E)-3-[(3aS,4S,5R,7aS)-5-hydroxy-7a-methyl-1-oxo-octahydro-1H-inden-4-yl]prop-2-enoyl-CoA <=> 5-hydroxy-3-[(3aS,4S,5R,7aS)-7a-methyl-1,5-dioxo-octahydro-1H-inden-4-yl]propanoyl-CoA + an oxidized electron acceptor | intracellular | 1.3.99.- | - | -
hydrogen:(acceptor) oxidoreductase | AH2 <=> an oxidized electron acceptor + H2 | intracellular | 1.12.1.2, 1.12.2.1, 1.12.99.6 | - | -
MNXR62000_i | pyruvate + AH2 <=> (S)-lactate + an oxidized electron acceptor | intracellular | - | - | -
NADPH:acceptor oxidoreductase | H(+) + NADPH + an oxidized electron acceptor <=> AH2 + NADP(+) | intracellular | 1.6.99.1, 1.6.99.6 | MetaCyc_GCRO_1322_MONOMER | -
MNXR57578_i | 2 H(+) + 2-iminoacetate + 5'-deoxyadenosine + L-methionine zwitterion + 4-methylphenol + an oxidized electron acceptor <=> S-adenosyl-L-methionine + AH2 + L-tyrosine zwitterion | intracellular | 4.1.99.19 | MetaCyc_GCRO_2466_MONOMER | -
NADH:acceptor oxidoreductase | H(+) + NADH(2-) + an oxidized electron acceptor <=> AH2 + NAD(+) | intracellular | 1.6.99.3, 1.6.99.5 | MetaCyc_GCRO_1682_MONOMER or MetaCyc_GCRO_1683_MONOMER or MetaCyc_GCRO_1684_MONOMER or MetaCyc_GCRO_1685_MONOMER or MetaCyc_GCRO_1686_MONOMER or MetaCyc_GCRO_1687_MONOMER or MetaCyc_GCRO_1688_MONOMER or MetaCyc_GCRO_1689_MONOMER or MetaCyc_GCRO_1690_MONOMER or MetaCyc_GCRO_1691_MONOMER or MetaCyc_GCRO_1693_MONOMER or MetaCyc_GCRO_1694_MONOMER or MetaCyc_GCRO_2582_MONOMER | -
ammonia monooxygenase | H2O + hydroxylamine + an oxidized electron acceptor <=> NH4(+) + AH2 + dioxygen | intracellular | 1.14.99.39 | - | -
MNXR63289_i | H(+) + 2-acetyllactate + an oxidized electron acceptor <=> CO(2) + butane-2,3-dione + AH2 | intracellular | - | - | -
MNXR62255_i | 2 H(+) + ascorbate + an oxidized electron acceptor <=> AH2 + Ascorbate radical | intracellular | - | - | -
Isoquinoline:acceptor 1-oxidoreductase (hydroxylating) | H2O + isoquinoline + an oxidized electron acceptor <=> AH2 + isoquinolin-1(2H)-one | intracellular | 1.3.99.16 | MetaCyc_GCRO_2926_MONOMER or MetaCyc_GCRO_2927_MONOMER | -
MNXR57496_i | H(+) + ascorbate + L-dehydroascorbate <=> 2 Ascorbate radical | intracellular | 1.11.1.11 | - | -
MNXR56782_i | 2 H2O + 2 Ascorbate radical <=> 2 H(+) + 2 ascorbate + hydrogen peroxide | intracellular | 1.11.1.11 | - | -
MNXR22154_i | H(+) + 2 ascorbate + hydrogen peroxide <=> ascorbate + 2 H2O + L-dehydroascorbate | intracellular | 1.11.1.11 | - | -
MNXR22392_i | H(+) + H2O + L-dehydroascorbate <=> dehydroascorbate (bicyclic form) | intracellular | - | - | -
MNXR22397_i | 3 H(+) + cyclic-2,3-O-oxalyl-L-threonate <=> dehydroascorbate (bicyclic form) | intracellular | - | - | -
MNXR22391_i | H(+) + 2,3-diketogulonate <=> dehydroascorbate (bicyclic form) | intracellular | - | - | -
MNXR22393_i | 3 H(+) + L-threonate + oxalate(2-) <=> hydrogen peroxide + dehydroascorbate (bicyclic form) | intracellular | - | - | -
MNXR20414_i | CO(2) + crotonoyl-CoA(4-) + a reduced electron-transfer flavoprotein <=> an oxidized electron-transfer flavoprotein + glutaryl-CoA(5-) | intracellular | 1.3.8.6 | MetaCyc_GCRO_838_MONOMER | -
MNXR36760_i | an oxidized electron-transfer flavoprotein + 2-methylbutanoyl-CoA <=> a reduced electron-transfer flavoprotein + 2-methylbut-2-enoyl-CoA | intracellular | 1.3.8.5 | - | -
MNXR20180_i | crotonoyl-CoA(4-) + a reduced electron-transfer flavoprotein <=> an oxidized electron-transfer flavoprotein + butanoyl-CoA | intracellular | 1.3.8.1 | - | -
MNXR20413_i | an oxidized electron-transfer flavoprotein + glutaryl-CoA(5-) <=> a reduced electron-transfer flavoprotein + trans-glutaconyl-CoA | intracellular | 1.3.8.- | MetaCyc_GCRO_838_MONOMER | -
MNXR63858_i | an oxidized electron-transfer flavoprotein + isovaleryl-CoA <=> a reduced electron-transfer flavoprotein + 3-methylcrotonyl-CoA | intracellular | 1.3.8.4 | MetaCyc_GCRO_1314_MONOMER | -
MNXR61623_i | acetoacetate + butanoyl-CoA <=> butyrate + acetoacetyl-CoA | intracellular | 2.8.3.9 | - | -
MNXR22886_i | H(+) + 3-methyl-2-oxobutanoate <=> CO(2) + isobutyraldehyde | intracellular | 4.1.1.72 | MetaCyc_GCRO_4010_MONOMER | -
R03758 | 2 H(+) + L-2-amino-3-oxobutanoate <=> ammonioacetone + CO(2) | intracellular | 1.1.1.103 | - | -
MNXR62608_i | CO(2) + phosphoenolpyruvate + IDP <=> ITP(3-) + oxaloacetate | intracellular | 4.1.1.32 | MetaCyc_GCRO_4163_MONOMER | -
MNXR61478_i | H2O + oxaloacetate + propanoyl-CoA <=> H(+) + CoA + (2S,3S)-2-methylcitrate(3-) | intracellular | 2.3.3.5 | MetaCyc_GCRO_3185_MONOMER | -
MNXR9219_i | 2 H(+) + S-adenosyl-L-methionine + cobalt-precorrin-7 <=> CO(2) + S-adenosyl-L-homocysteine + cobalt-precorrin-8x | intracellular | 2.1.1.196 | - | -
MNXR37818_i | cobalt-precorrin-8x <=> cobyrinate | intracellular | - | - | -
MNXR4115_i | H(+) + precorrin-3A(7-) + S-adenosyl-L-homocysteine <=> S-adenosyl-L-methionine + precorrin-2(7-) | intracellular | 2.1.1.130 | - | -
MNXR63613_i | 4 H(+) + cobalt-precorrin-2 <=> precorrin-2(7-) + Co(2+) | intracellular | 4.99.1.3 | - | -
MNXR6043_i | S-adenosyl-L-homocysteine + precorrin-2(7-) <=> S-adenosyl-L-methionine + precorrin-1(8-) | intracellular | 2.1.1.107 | MetaCyc_GCRO_47_MONOMER or MetaCyc_GCRO_1964_MONOMER | -
S-adenosyl-L-methionine:uroporphyrinogen-III C-methyltransferase | H(+) + S-adenosyl-L-homocysteine + precorrin-1(8-) <=> S-adenosyl-L-methionine + uroporphyrinogen III(8-) | intracellular | 2.1.1.107 | - | -
MNXR17541_i | H(+) + S-adenosyl-L-homocysteine + cobalt-precorrin-7 <=> S-adenosyl-L-methionine + cobalt-precorrin-6B | intracellular | 2.1.1.- | - | -
MNXR1262_i | H(+) + cobalt-precorrin-6A + NADPH <=> cobalt-precorrin-6B + NADP(+) | intracellular | - | - | -
N,N-dimethyl-1,4-phenylenediamine, aniline:NADP+ oxidoreductase | 2 H(+) + 4-(dimethylamino)azobenzene + 2 NADPH <=> N,N-dimethyl-1,4-phenylenediamine + 2 NADP(+) + aniline | intracellular | 1.7.1.6 | MetaCyc_GCRO_846_MONOMER | -
RXN-14014 | (4S)-4-hydroxy-2,3,4,5-tetrahydro-(2S)-dipicolinate + NADPH + H(+) <=> (S)-2,3,4,5-tetrahydrodipicolinate(2-) + NADP(+) + H2O | intracellular | - | MetaCyc_GCRO_3430_MONOMER | -
MNXR32099_i | H(+) + NADPH + precorrin-6A <=> NADP(+) + precorrin-6B | intracellular | 1.3.1.54 | - | -
MNXR22677_i | H(+) + N-acetyl-L-2-aminoadipate 6-phosphate + NADPH <=> N-acetyl-L-2-aminoadipate semialdehyde + NADP(+) + phosphate | intracellular | - | MetaCyc_GCRO_4161_MONOMER | -
MNXR24381_i | a (1'-hydroxy-3',5'-dioxo-2'-(3''-oxobutanoyl)cyclohexyl)-3,5-dioxohexanethioate-[PKS-acp] + NADPH <=> a (1',5'-dihydroxy-3'-oxo-2'-(3''-oxobutanoyl)cyclohexyl)-3,5-dioxohexanethioate-[PKS-acp] + NADP(+) | intracellular | 1.3.1.- | MetaCyc_GCRO_725_MONOMER | -
MNXR9994_i | H(+) + 3alpha,12alpha-dihydroxy-7-oxo-5beta-cholanate + NADPH <=> 7-epicholate + NADP(+) | intracellular | 1.1.1.201 | - | -
12beta-hydroxysteroid:NADP+ 12-oxidoreductase | H(+) + 3alpha,7alpha-dihydroxy-12-oxo-5beta-cholanate + NADPH <=> 3alpha,7alpha,12beta-trihydroxy-5beta-cholanate + NADP(+) | intracellular | 1.1.1.238 | - | -
reduced-riboflavin:NADP+ oxidoreductase | 2 H(+) + riboflavin + NADPH <=> H(+) + reduced riboflavin + NADP(+) | intracellular | 1.5.1.30, 1.5.1.41 | MetaCyc_GCRO_3618_MONOMER or MetaCyc_GCRO_4066_MONOMER | -
MNXR5632_i | H(+) + oxalatosuccinate(3-) + NADPH <=> D-threo-isocitrate(3-) + NADP(+) | intracellular | 1.1.1.-, 1.1.1.42 | MetaCyc_GCRO_1889_MONOMER | -
MNXR37828_i | 3 H(+) + NADP(+) + divinyl protochlorophyllide a <=> NADPH + 131-oxo-magnesium-protoporphyrin IX 13-monomethyl ester | intracellular | 1.14.13.- | - | -
MNXR37827_i | 3 H(+) + NADP(+) + 131-oxo-magnesium-protoporphyrin IX 13-monomethyl ester <=> NADPH + 131-hydroxy-magnesium-protoporphyrin IX 13-monomethyl ester | intracellular | 1.14.13.- | - | -
MNXR52397_i | H2O + NADPH + magnesium-protoporphyrin IX 13-monomethyl ester <=> 3 H(+) + NADP(+) + 131-hydroxy-magnesium-protoporphyrin IX 13-monomethyl ester | intracellular | 1.14.13.- | - | -
MNXR22954_i | H(+) + NADP(+) + a trans-3-enoyl-CoA <=> a 2-trans-4-cis-dienoyl-CoA + NADPH | intracellular | 1.3.1.34 | MetaCyc_GCRO_1317_MONOMER or MetaCyc_GCRO_2131_MONOMER or MetaCyc_GCRO_2921_MONOMER | -